One subsystem of NT5004 (franciscozorrilla/melanie_screen_GEMs), a genome-scale metabolic model of an organism or community that the file does not name: 172 reactions and 65 genes (part 1 of 2).
The model file names no subsystems; reactions are grouped by the subsystem or pathway that their identifiers have in BiGG, VMH, KEGG or MetaCyc, so a group may be only a fragment of its pathway.

- 1,2-Diacyl-sn-glycerol (didodecanoyl, n-C12:0) [periplasm] -> 1,2-Diacyl-sn-glycerol (didodecanoyl, n-C12:0) [cytosol]. 1,2 diacylglycerol transport via flipping (periplasm to cytoplasm, n-C12:0), no gene assigned.
- 1,2-Diacyl-sn-glycerol (ditetradecanoyl, n-C14:0) [periplasm] -> 1,2-Diacyl-sn-glycerol (ditetradecanoyl, n-C14:0) [cytosol]. 1,2 diacylglycerol transport via flipping (periplasm to cytoplasm, n-C14:0), no gene assigned.
- 1,2-Diacyl-sn-glycerol (ditetradec-7-enoyl, n-C14:1) [periplasm] -> 1,2-Diacyl-sn-glycerol (ditetradec-7-enoyl, n-C14:1) [cytosol]. 1,2 diacylglycerol transport via flipping (periplasm to cytoplasm, n-C14:1), no gene assigned.
- 1,2-Diacyl-sn-glycerol (dihexadecanoyl, n-C16:0) [periplasm] -> 1,2-Diacyl-sn-glycerol (dihexadecanoyl, n-C16:0) [cytosol]. 1,2 diacylglycerol transport via flipping (periplasm to cytoplasm, n-C16:0), no gene assigned.
- 1,2-Diacyl-sn-glycerol (dihexadec-9-enoyl, n-C16:1) [periplasm] -> 1,2-Diacyl-sn-glycerol (dihexadec-9-enoyl, n-C16:1) [cytosol]. 1,2 diacylglycerol transport via flipping (periplasm to cytoplasm, n-C16:1), no gene assigned.
- 1,2-Diacyl-sn-glycerol (dioctadecanoyl, n-C18:0) [periplasm] -> 1,2-Diacyl-sn-glycerol (dioctadecanoyl, n-C18:0) [cytosol]. 1,2 diacylglycerol transport via flipping (periplasm to cytoplasm, n-C18:0), no gene assigned.
- 1,2-Diacyl-sn-glycerol (dioctadec-11-enoyl, n-C18:1) [periplasm] -> 1,2-Diacyl-sn-glycerol (dioctadec-11-enoyl, n-C18:1) [cytosol]. 1,2 diacylglycerol transport via flipping (periplasm to cytoplasm, n-C18:1), no gene assigned.
- ATP [cytosol] + H2O [cytosol] + 1,4-alpha-D-glucan [periplasm] -> 1,4-alpha-D-glucan [cytosol] + ADP [cytosol] + H+ [cytosol] + Phosphate [cytosol]. 1,4-alpha-D-glucan transport via ABC system (periplasm), encoded by NZ_CP040530_1_1705.
- 2-Acyl-sn-glycero-3-phosphoethanolamine (n-C12:0) [periplasm] -> 2-Acyl-sn-glycero-3-phosphoethanolamine (n-C12:0) [cytosol]. 2-Acyl-sn-glycero-3-phosphoethanolamine (n-C12:0) transporter via facilitated diffusion (periplasm), no gene assigned.
- 2-Acyl-sn-glycero-3-phosphoethanolamine (n-C14:0) [periplasm] -> 2-Acyl-sn-glycero-3-phosphoethanolamine (n-C14:0) [cytosol]. 2-Acyl-sn-glycero-3-phosphoethanolamine (n-C14:0) transporter via facilitated diffusion (periplasm), no gene assigned.
- 2-Acyl-sn-glycero-3-phosphoethanolamine (n-C14:1) [periplasm] -> 2-Acyl-sn-glycero-3-phosphoethanolamine (n-C14:1) [cytosol]. 2-Acyl-sn-glycero-3-phosphoethanolamine (n-C14:1) transporter via facilitated diffusion (periplasm), no gene assigned.
- 2-Acyl-sn-glycero-3-phosphoethanolamine (n-C16:1) [periplasm] -> 2-Acyl-sn-glycero-3-phosphoethanolamine (n-C16:1) [cytosol]. 2-Acyl-sn-glycero-3-phosphoethanolamine (n-C16:1) transporter via facilitated diffusion (periplasm), no gene assigned.
- 2-Acyl-sn-glycero-3-phosphoethanolamine (n-C18:1) [periplasm] -> 2-Acyl-sn-glycero-3-phosphoethanolamine (n-C18:1) [cytosol]. 2-Acyl-sn-glycero-3-phosphoethanolamine (n-C18:1) transporter via facilitated diffusion (periplasm), no gene assigned.
- 2-Acyl-sn-glycero-3-phosphoglycerol (n-C12:0) [periplasm] -> 2-Acyl-sn-glycero-3-phosphoglycerol (n-C12:0) [cytosol]. 2-Acyl-sn-glycero-3-phosphoglycerol (n-C12:0) transporter via facilitated diffusion (periplasm), no gene assigned.
- 2-Acyl-sn-glycero-3-phosphoglycerol (n-C14:0) [periplasm] -> 2-Acyl-sn-glycero-3-phosphoglycerol (n-C14:0) [cytosol]. 2-Acyl-sn-glycero-3-phosphoglycerol (n-C14:0) transporter via facilitated diffusion (periplasm), no gene assigned.
- 2-Acyl-sn-glycero-3-phosphoglycerol (n-C14:1) [periplasm] -> 2-Acyl-sn-glycero-3-phosphoglycerol (n-C14:1) [cytosol]. 2-Acyl-sn-glycero-3-phosphoglycerol (n-C14:1) transporter via facilitated diffusion (periplasm), no gene assigned.
- 2-Acyl-sn-glycero-3-phosphoglycerol (n-C16:0) [periplasm] -> 2-Acyl-sn-glycero-3-phosphoglycerol (n-C16:0) [cytosol]. 2-Acyl-sn-glycero-3-phosphoglycerol (n-C16:0) transporter via facilitated diffusion (periplasm), no gene assigned.
- 2-Acyl-sn-glycero-3-phosphoglycerol (n-C16:1) [periplasm] -> 2-Acyl-sn-glycero-3-phosphoglycerol (n-C16:1) [cytosol]. 2-Acyl-sn-glycero-3-phosphoglycerol (n-C16:1) transporter via facilitated diffusion (periplasm), no gene assigned.
- 2-Acyl-sn-glycero-3-phosphoglycerol (n-C18:0) [periplasm] -> 2-Acyl-sn-glycero-3-phosphoglycerol (n-C18:0) [cytosol]. 2-Acyl-sn-glycero-3-phosphoglycerol (n-C18:0) transporter via facilitated diffusion (periplasm), no gene assigned.
- 2-Acyl-sn-glycero-3-phosphoglycerol (n-C18:1) [periplasm] -> 2-Acyl-sn-glycero-3-phosphoglycerol (n-C18:1) [cytosol]. 2-Acyl-sn-glycero-3-phosphoglycerol (n-C18:1) transporter via facilitated diffusion (periplasm), no gene assigned.
- H+ [periplasm] + 3,4-Dihydroxybenzoate [periplasm] <-> H+ [cytosol] + 3,4-Dihydroxybenzoate [cytosol]. 3,4DHBZ1t LPAREN pp RPAREN, encoded by NZ_CP040530_1_4172.
- 3-Hydroxypropanoate [cytosol] + H+ [cytosol] -> 3-Hydroxypropanoate [periplasm] + H+ [periplasm]. 3-hydroxypropionate transport via proton symport (periplasm), no gene assigned.
- H+ [periplasm] + 3-Oxoadipate [periplasm] <-> H+ [cytosol] + 3-Oxoadipate [cytosol]. 3OXOADPt LPAREN pp RPAREN, no gene assigned.
- H+ [periplasm] + 4-Hydroxyphenylacetate [periplasm] -> H+ [cytosol] + 4-Hydroxyphenylacetate [cytosol]. 4 hydroxyphenylacetate transport in via proton symport periplasm, encoded by NZ_CP040530_1_4498 or NZ_CP040530_1_4848.
- Phosphoenolpyruvate [cytosol] + N-Acetyl-D-mannosamine [periplasm] -> N-Acetyl-D-mannosamine 6-phosphate [cytosol] + Pyruvate [cytosol]. N-acetyl-D-mannosamine transport via PTS  (periplasm), no gene assigned.
- Acetate [periplasm] + Sodium [periplasm] <-> Acetate [cytosol] + Sodium [cytosol]. Na+/Acetate symport (periplasm), encoded by NZ_CP040530_1_676.
- Adenine [periplasm] + H+ [periplasm] <-> Adenine [cytosol] + H+ [cytosol]. Adenine transport via proton symport (reversible) (periplasm), encoded by NZ_CP040530_1_2383.
- Adenosine [periplasm] + H+ [periplasm] <-> Adenosine [cytosol] + H+ [cytosol]. Adenosine transport in via proton symport (periplasm), encoded by NZ_CP040530_1_2237.
- ATP [cytosol] + H2O [cytosol] + L-Alanine [periplasm] -> ADP [cytosol] + L-Alanine [cytosol] + H+ [cytosol] + Phosphate [cytosol]. L-alanine transport via ABC system (periplasm), encoded by NZ_CP040530_1_4479 or NZ_CP040530_1_4779 or (NZ_CP040530_1_1515 and NZ_CP040530_1_4779).
- ATP [cytosol] + H2O [cytosol] + D-Alanyl-D-alanine [periplasm] -> ADP [cytosol] + D-Alanyl-D-alanine [cytosol] + H+ [cytosol] + Phosphate [cytosol]. D-alanyl-D-alanine (DalaDala) transport via ABC system (periplasm), encoded by NZ_CP040530_1_4479.
- L-Arabinose [cytosol] + H+ [periplasm] -> H+ [cytosol] + L-Arabinose [periplasm]. L-arabinose transport via proton antiport (periplasm), encoded by NZ_CP040530_1_987.
- ATP [cytosol] + H2O [cytosol] + L-Arginine [periplasm] -> ADP [cytosol] + L-Arginine [cytosol] + H+ [cytosol] + Phosphate [cytosol]. L-arginine transport via ABC system (periplasm) (EC 3.6.3.21), encoded by NZ_CP040530_1_3973.
- Ornithine [cytosol] + L-Arginine [periplasm] <-> L-Arginine [cytosol] + Ornithine [periplasm]. Arginine/ornithine antiporter (periplasm), no gene assigned.
- ATP [cytosol] + H2O [cytosol] + Ornithine [periplasm] -> ADP [cytosol] + H+ [cytosol] + Ornithine [cytosol] + Phosphate [cytosol]. Ornithine transport via ABC system (periplasm) (EC 3.6.3.21), encoded by NZ_CP040530_1_3973.
- L-Asparagine [periplasm] + H+ [periplasm] <-> L-Asparagine [cytosol] + H+ [cytosol]. L-asparagine reversible transport via proton symport (periplasm), no gene assigned.
- Arsenite [cytosol] + Sodium [periplasm] -> Sodium [cytosol] + Arsenite [periplasm]. Arsenite transporter via sodium antiport (periplasm), no gene assigned.
- H+ [periplasm] + Arsenate [periplasm] <-> Arsenate [cytosol] + H+ [cytosol]. Arsenate reversible transport via symport (periplasm), encoded by NZ_CP040530_1_2545.
- L-Aspartate [periplasm] + 3 H+ [periplasm] -> L-Aspartate [cytosol] + 3 H+ [cytosol]. L-asparate transport via proton symport (3 H) (periplasm), encoded by NZ_CP040530_1_616.
- Butyrate (n-C4:0) [periplasm] + H+ [periplasm] <-> Butyrate (n-C4:0) [cytosol] + H+ [cytosol]. Butyrate transport via proton symport, reversible (periplasm), no gene assigned.
- Cadmium [cytosol] + H+ [periplasm] + Potassium [periplasm] -> H+ [cytosol] + Potassium [cytosol] + Cadmium [periplasm]. Cadmium (Cd+2) transport out via proton antiport (periplasm), encoded by (NZ_CP040530_1_1863 and NZ_CP040530_1_3395 and NZ_CP040530_1_3396) or (NZ_CP040530_1_2602 and NZ_CP040530_1_3389 and NZ_CP040530_1_544) or (NZ_CP040530_1_1863 and NZ_CP040530_1_3395 and NZ_CP040530_1_3396 and NZ_CP040530_1_3867) or (NZ_CP040530_1_2602 and NZ_CP040530_1_3389 and NZ_CP040530_1_3867 and NZ_CP040530_1_544).
- CO2 [periplasm] <-> CO2 [cytosol]. CO2 transporter via diffusion (periplasm), spontaneous (no gene).
- Co2+ [cytosol] + H+ [periplasm] + Potassium [periplasm] -> H+ [cytosol] + Potassium [cytosol] + Co2+ [periplasm]. Cobalt transport out via proton antiporter (periplasm), encoded by (NZ_CP040530_1_1863 and NZ_CP040530_1_3395 and NZ_CP040530_1_3396) or (NZ_CP040530_1_2602 and NZ_CP040530_1_3389 and NZ_CP040530_1_544) or (NZ_CP040530_1_1863 and NZ_CP040530_1_3395 and NZ_CP040530_1_3396 and NZ_CP040530_1_3867) or (NZ_CP040530_1_2602 and NZ_CP040530_1_3389 and NZ_CP040530_1_3867 and NZ_CP040530_1_544).
- P-Cresol [cytosol] + H+ [periplasm] -> H+ [cytosol] + P-Cresol [periplasm]. P-cresol transport out via proton antiport (periplasm), no gene assigned.
- ATP [cytosol] + H2O [cytosol] + L-Carnitine [periplasm] -> ADP [cytosol] + L-Carnitine [cytosol] + H+ [cytosol] + Phosphate [cytosol]. L-carnitine transport via ABC system (periplasm), encoded by NZ_CP040530_1_4490 or (NZ_CP040530_1_4490 and NZ_CP040530_1_4491).
- L-Carnitine [periplasm] + H+ [periplasm] <-> L-Carnitine [cytosol] + H+ [cytosol]. L-carnitine outward transport (H+ antiport), no gene assigned.
- ATP [cytosol] + H2O [cytosol] + D-Carnitine [periplasm] -> ADP [cytosol] + D-Carnitine [cytosol] + H+ [cytosol] + Phosphate [cytosol]. D-carnitine transport via ABC system (periplasm), encoded by NZ_CP040530_1_4490 or (NZ_CP040530_1_4490 and NZ_CP040530_1_4491).
- D-Carnitine [periplasm] + H+ [periplasm] <-> D-Carnitine [cytosol] + H+ [cytosol]. D-carnitine outward transport (H+ antiport), no gene assigned.
- ATP [cytosol] + H2O [cytosol] + Crotonobetaine [periplasm] -> ADP [cytosol] + Crotonobetaine [cytosol] + H+ [cytosol] + Phosphate [cytosol]. Crotonobetaine transport via ABC system (periplasm), encoded by NZ_CP040530_1_4490 or (NZ_CP040530_1_4490 and NZ_CP040530_1_4491).
- Crotonobetaine [periplasm] + H+ [periplasm] <-> Crotonobetaine [cytosol] + H+ [cytosol]. Cronobetaine outward transport (H+ antiport), no gene assigned.
- ATP [cytosol] + H2O [cytosol] + Cu2+ [periplasm] -> ADP [cytosol] + Cu2+ [cytosol] + H+ [cytosol] + Phosphate [cytosol]. Copper transport via ABC system (periplasm) (EC 3.6.3.4), encoded by NZ_CP040530_1_4278.
- ATP [cytosol] + L-Cysteine [cytosol] + H2O [cytosol] -> ADP [cytosol] + H+ [cytosol] + Phosphate [cytosol] + L-Cysteine [periplasm]. L-cysteine export via ABC system (cytoplasm to periplasm) (EC 3.6.3.21), encoded by NZ_CP040530_1_4038.
- L-Cysteine [cytosol] -> L-Cysteine [periplasm]. L-cysteine export via facilitated transport, encoded by NZ_CP040530_1_998.
- Cytidine [periplasm] + H+ [periplasm] <-> Cytidine [cytosol] + H+ [cytosol]. Cytidine transport in via proton symport (periplasm), encoded by NZ_CP040530_1_2237.
- Deoxyadenosine [periplasm] + H+ [periplasm] -> Deoxyadenosine [cytosol] + H+ [cytosol]. Deoxyadenosine transport in via proton symport (periplasm), encoded by NZ_CP040530_1_2237.
- H+ [periplasm] + D Arabinose [cytosol] -> H+ [cytosol] + D Arabinose [periplasm]. D-arabinose transport via proton antiport (periplasm), encoded by NZ_CP040530_1_1501 or NZ_CP040530_1_987.
- Deoxycytidine [periplasm] + H+ [periplasm] -> Deoxycytidine [cytosol] + H+ [cytosol]. Deoxycytidine transport in via proton symport (periplasm), encoded by NZ_CP040530_1_2237.
- Deoxyguanosine [periplasm] + H+ [periplasm] -> Deoxyguanosine [cytosol] + H+ [cytosol]. Deoxyguanosine transport in via proton symport (periplasm), encoded by NZ_CP040530_1_2237.
- Deoxyinosine [periplasm] + H+ [periplasm] -> Deoxyinosine [cytosol] + H+ [cytosol]. Deoxyinosine transport in via proton symport (periplasm), encoded by NZ_CP040530_1_2237.
- Deoxyuridine [periplasm] + H+ [periplasm] -> Deoxyuridine [cytosol] + H+ [cytosol]. Deoxyuridine transport in via proton symport (periplasm), encoded by NZ_CP040530_1_2237.
- Ethanol [periplasm] <-> Ethanol [cytosol]. Ethanol reversible transport via diffusion (periplasm), spontaneous (no gene).
- ATP [cytosol] + CoA [cytosol] + H+ [periplasm] + 3-Methylbutanoic acid [periplasm] -> AMP [cytosol] + H+ [cytosol] + Diphosphate [cytosol] + Isovaleryl-CoA [cytosol]. Fatty-acid--CoA ligase (isovalerate transport via vectoral Co-A coupling), no gene assigned.
- GTP [cytosol] + H2O [cytosol] + Fe3+ [periplasm] -> Fe3+ [cytosol] + GDP [cytosol] + H+ [cytosol] + Phosphate [cytosol]. Iron (III) transport via ABC system (GTP) (periplasm), encoded by NZ_CP040530_1_991.
- Enterochelin [cytosol] + H+ [periplasm] -> H+ [cytosol] + Enterochelin [periplasm]. Enterochelin transport (secretion), no gene assigned.
- L-Fucose [periplasm] + H+ [periplasm] <-> L-Fucose [cytosol] + H+ [cytosol]. L-fucose transport via proton symport (periplasm), encoded by NZ_CP040530_1_1504.
- Fumarate [periplasm] + 3 H+ [periplasm] -> Fumarate [cytosol] + 3 H+ [cytosol]. Fumarate transport via proton symport (3 H) (periplasm), encoded by NZ_CP040530_1_616.
- Succinate [cytosol] + Fumarate [periplasm] <-> Fumarate [cytosol] + Succinate [periplasm]. Succinate:fumarate antiporter (periplasm), encoded by NZ_CP040530_1_616.
- 3 H+ [periplasm] + Succinate [periplasm] -> 3 H+ [cytosol] + Succinate [cytosol]. Succintate transport via proton symport (3 H) (periplasm), encoded by NZ_CP040530_1_616.
- D-Galacturonate [periplasm] + H+ [periplasm] <-> D-Galacturonate [cytosol] + H+ [cytosol]. D-galacturonate transport via proton symport, reversible (periplasm), encoded by NZ_CP040530_1_2004.
- D-Glucuronate [periplasm] + H+ [periplasm] <-> D-Glucuronate [cytosol] + H+ [cytosol]. D-glucuronate transport via proton symport, reversible (periplasm), encoded by NZ_CP040530_1_2004.
- ATP [cytosol] + H2O [cytosol] + L-Glutamine [periplasm] -> ADP [cytosol] + L-Glutamine [cytosol] + H+ [cytosol] + Phosphate [cytosol]. L-glutamine transport via ABC system (periplasm) (EC 3.6.3.21), encoded by NZ_CP040530_1_1528 or NZ_CP040530_1_351 or NZ_CP040530_1_4479.
- 4-Aminobutanoate [cytosol] + L-Glutamate [periplasm] <-> L-Glutamate [cytosol] + 4-Aminobutanoate [periplasm]. 4-aminobutyrate/glutamate antiport (periplasm), encoded by NZ_CP040530_1_433.
- ATP [cytosol] + H2O [cytosol] + Glycine betaine [periplasm] -> ADP [cytosol] + Glycine betaine [cytosol] + H+ [cytosol] + Phosphate [cytosol]. Glycine betaine transport via ABC system (periplasm), encoded by NZ_CP040530_1_1515.
- Phosphate [cytosol] + Glycerol 3-phosphate [periplasm] -> Glycerol 3-phosphate [cytosol] + Phosphate [periplasm]. Glycerol-3-phosphate : phosphate antiporter (periplasm), encoded by NZ_CP040530_1_2907.
- Glycolate [periplasm] + Sodium [periplasm] -> Glycolate [cytosol] + Sodium [cytosol]. Glycolate transport via sodium symport (periplasm), encoded by NZ_CP040530_1_676.
- Glycerol [cytosol] <-> Glycerol [periplasm]. Glycerol transport via channel (periplasm), spontaneous (no gene).
- Guanosine [periplasm] + H+ [periplasm] -> Guanosine [cytosol] + H+ [cytosol]. Guanosine transport in via proton symport (periplasm), encoded by NZ_CP040530_1_2237.
- Guanine [periplasm] + H+ [periplasm] -> Guanine [cytosol] + H+ [cytosol]. Guanine transport in via proton symport (periplasm), encoded by NZ_CP040530_1_2383.
- H2O [periplasm] <-> H2O [cytosol]. H2O transport via diffusion (periplasm), encoded by NZ_CP040530_1_2627 (can also be spontaneous).
- H2 [periplasm] <-> H2 [cytosol]. Hydrogen transport diffusion (periplasm), spontaneous (no gene).
- H+ [periplasm] + Hexanoate (n-C6:0) [periplasm] <-> H+ [cytosol] + Hexanoate (n-C6:0) [cytosol]. Hexanoate transport via proton symport, reversible (periplasm), no gene assigned.
- ATP [cytosol] + H2O [cytosol] + L-Histidine [periplasm] -> ADP [cytosol] + H+ [cytosol] + L-Histidine [cytosol] + Phosphate [cytosol]. L-histidine transport via ABC system (periplasm) (EC 3.6.3.21), encoded by NZ_CP040530_1_3973 or NZ_CP040530_1_4479.
- H+ [periplasm] + L-Histidine [periplasm] <-> H+ [cytosol] + L-Histidine [cytosol]. L-histidine reversible transport via proton symport (periplasm), no gene assigned.
- ATP [cytosol] + H2O [cytosol] + Potassium [periplasm] -> ADP [cytosol] + Potassium [cytosol] + Phosphate [cytosol] + H+ [periplasm]. H+/K+ gastric/non-gastric P-ATPase and ABC ATPase (periplasm) (EC 3.6.3.12), encoded by NZ_CP040530_1_283.
- ATP [cytosol] + H2O [cytosol] + L-Isoleucine [periplasm] -> ADP [cytosol] + H+ [cytosol] + L-Isoleucine [cytosol] + Phosphate [cytosol]. L-isoleucine transport via ABC system (periplasm), encoded by NZ_CP040530_1_1515 or NZ_CP040530_1_3285 or NZ_CP040530_1_4479 or NZ_CP040530_1_4779 or (NZ_CP040530_1_1515 and NZ_CP040530_1_4779).
- Myo-Inositol [periplasm] + Sodium [periplasm] -> Myo-Inositol [cytosol] + Sodium [cytosol]. Na+/myo-inositol symporter (periplasm), encoded by NZ_CP040530_1_3050 or NZ_CP040530_1_3064.
- H+ [periplasm] + Inosine [periplasm] <-> H+ [cytosol] + Inosine [cytosol]. Inosine transport in via proton symport (periplasm), encoded by NZ_CP040530_1_2237.
- ATP [cytosol] + H2O [cytosol] + KDO(2)-lipid IV(A) [cytosol] -> ADP [cytosol] + H+ [cytosol] + Phosphate [cytosol] + KDO(2)-lipid IV(A) [periplasm]. KDO(2)-lipid IV A transport via ABC system (periplasm), encoded by NZ_CP040530_1_1270 or NZ_CP040530_1_2195.
- L-alanine-D-glutamate [periplasm] + H+ [periplasm] -> L-alanine-D-glutamate [cytosol] + H+ [cytosol]. L-alanyl-D-glutamate transport in via proton symport (periplasm), encoded by NZ_CP040530_1_2290 or NZ_CP040530_1_3287 or NZ_CP040530_1_3540.
- L-alanine-L-glutamate [periplasm] + H+ [periplasm] -> L-alanine-L-glutamate [cytosol] + H+ [cytosol]. L-alanyl-L-glutamate transport in via proton symport (periplasm), encoded by NZ_CP040530_1_2290 or NZ_CP040530_1_3287 or NZ_CP040530_1_3540.
- Lactose [cytosol] + H+ [periplasm] -> H+ [cytosol] + Lactose [periplasm]. Lactose transport via proton aniport (periplasm), encoded by NZ_CP040530_1_987.
- ATP [cytosol] + H2O [cytosol] + L-Leucine [periplasm] -> ADP [cytosol] + H+ [cytosol] + L-Leucine [cytosol] + Phosphate [cytosol]. L-leucine transport via ABC system (periplasm), encoded by NZ_CP040530_1_1515 or NZ_CP040530_1_3285 or NZ_CP040530_1_4479 or NZ_CP040530_1_4779 or (NZ_CP040530_1_1515 and NZ_CP040530_1_4779).
- ATP [cytosol] + H2O [cytosol] + L-Lysine [periplasm] -> ADP [cytosol] + H+ [cytosol] + L-Lysine [cytosol] + Phosphate [cytosol]. L-lysine transport via ABC system (periplasm) (EC 3.6.3.21), encoded by NZ_CP040530_1_3973.
- H+ [periplasm] + L-Lyxose [periplasm] -> H+ [cytosol] + L-Lyxose [cytosol]. L-Lyxose transport via proton symport (periplasm), encoded by NZ_CP040530_1_1660 or NZ_CP040530_1_822.
- 3 H+ [periplasm] + L-Malate [periplasm] -> 3 H+ [cytosol] + L-Malate [cytosol]. Malate transport via proton symport (3 H) (periplasm), encoded by NZ_CP040530_1_616.
- ATP [cytosol] + H2O [cytosol] + Maltose [periplasm] -> ADP [cytosol] + H+ [cytosol] + Maltose [cytosol] + Phosphate [cytosol]. Maltose transport via ABC system (periplasm) (EC 3.6.3.19), encoded by NZ_CP040530_1_1705.
- ATP [cytosol] + H2O [cytosol] + Maltohexaose [periplasm] -> ADP [cytosol] + H+ [cytosol] + Maltohexaose [cytosol] + Phosphate [cytosol]. Maltohexaose transport via ABC system (periplasm), encoded by NZ_CP040530_1_1705.
- ATP [cytosol] + H2O [cytosol] + Maltopentaose [periplasm] -> ADP [cytosol] + H+ [cytosol] + Maltopentaose [cytosol] + Phosphate [cytosol]. Maltopentaose transport via ABC system (periplasm), encoded by NZ_CP040530_1_1705.

Subsystem: Transport, Inner Membrane